A KEGG organism pathway
Organism: Acidithiobacillus ferrianus (Prokaryotes > Bacteria > other Pseudomonadota > Acidithiobacillus)
Genes are placed on KEGG's reference pathway by orthology. The organism may not use every step.
Only part of this genome's gene assignments is listed here.

Reaction sequence 1:
1. D-Fructose 6-phosphate => D-Glucosamine 6-phosphate. L-Glutamine + D-Fructose 6-phosphate <=> L-Glutamate + D-Glucosamine 6-phosphate (R00768, EC 2.6.1.16). Catalysed by glutamine---fructose-6-phosphate transaminase (isomerizing): glmS (GL267_000285).
2. D-Glucosamine 6-phosphate => alpha-D-Glucosamine 1-phosphate. alpha-D-Glucosamine 1-phosphate <=> D-Glucosamine 6-phosphate (R02060, EC 5.4.2.10). Catalysed by phosphoglucosamine mutase: glmM (GL267_003340).
3. alpha-D-Glucosamine 1-phosphate => N-Acetyl-alpha-D-glucosamine 1-phosphate. Acetyl-CoA + alpha-D-Glucosamine 1-phosphate <=> CoA + N-Acetyl-alpha-D-glucosamine 1-phosphate (R05332, EC 2.3.1.157). Catalysed by bifunctional UDP-N-acetylglucosamine pyrophosphorylase / glucosamine-1-phosphate N-acetyltransferase: glmU (GL267_000280).
4. N-Acetyl-alpha-D-glucosamine 1-phosphate => UDP-N-acetyl-alpha-D-glucosamine. UTP + N-Acetyl-alpha-D-glucosamine 1-phosphate <=> Diphosphate + UDP-N-acetyl-alpha-D-glucosamine (R00416, EC 2.7.7.23). Catalysed by bifunctional UDP-N-acetylglucosamine pyrophosphorylase / glucosamine-1-phosphate N-acetyltransferase: glmU.
5. UDP-N-acetyl-alpha-D-glucosamine => UDP-N-acetyl-3-(1-carboxyvinyl)-D-glucosamine. Phosphoenolpyruvate + UDP-N-acetyl-alpha-D-glucosamine <=> UDP-N-acetyl-3-(1-carboxyvinyl)-D-glucosamine + Orthophosphate (R00660, EC 2.5.1.7). Catalysed by UDP-N-acetylglucosamine 1-carboxyvinyltransferase: murA (GL267_000920).
6. UDP-N-acetyl-3-(1-carboxyvinyl)-D-glucosamine => UDP-N-acetylmuramate. UDP-N-acetylmuramate + NAD+ <=> UDP-N-acetyl-3-(1-carboxyvinyl)-D-glucosamine + NADH + H+ (R03191, EC 1.3.1.98). Catalysed by UDP-N-acetylmuramate dehydrogenase: murB (GL267_013445). Alternatively: UDP-N-acetylmuramate + NADP+ <=> UDP-N-acetyl-3-(1-carboxyvinyl)-D-glucosamine + NADPH + H+ (R03192, EC 1.3.1.98). Catalysed by UDP-N-acetylmuramate dehydrogenase: murB.

Reaction sequence 2:
1. D-Glucose 1-phosphate => dTDP-glucose. dTTP + D-Glucose 1-phosphate <=> Diphosphate + dTDP-glucose (R02328, EC 2.7.7.24). Catalysed by glucose-1-phosphate thymidylyltransferase: rfbA (GL267_003725).
2. dTDP-glucose => dTDP-4-oxo-6-deoxy-D-glucose. dTDP-glucose <=> dTDP-4-oxo-6-deoxy-D-glucose + H2O (R06513, EC 4.2.1.46). Catalysed by dTDP-glucose 4,6-dehydratase: rfbB (GL267_003700).
3. dTDP-4-oxo-6-deoxy-D-glucose <=> dTDP-4-dehydro-beta-L-rhamnose (R06514, EC 5.1.3.13). Catalysed by dTDP-4-dehydrorhamnose 3,5-epimerase: rfbC (GL267_000670), rfbC (GL267_003720).
4. dTDP-4-dehydro-beta-L-rhamnose => dTDP-L-rhamnose. dTDP-L-rhamnose + NADP+ <=> dTDP-4-dehydro-beta-L-rhamnose + NADPH + H+ (R02777, EC 1.1.1.133). Catalysed by dTDP-4-dehydrorhamnose reductase: rfbD (GL267_003705).

Reaction sequence 3 (genes listed for only part of it):
1. D-Ribulose 5-phosphate => D-Arabinose 5-phosphate. D-Arabinose 5-phosphate <=> D-Ribulose 5-phosphate (R01530, EC 5.3.1.13). Catalysed by arabinose-5-phosphate isomerase: GL267_000970.
2. D-Arabinose 5-phosphate => 3-Deoxy-D-manno-octulosonate 8-phosphate. 3-Deoxy-D-manno-octulosonate 8-phosphate + Orthophosphate <=> Phosphoenolpyruvate + D-Arabinose 5-phosphate + H2O (R03254, EC 2.5.1.55). Catalysed by 2-dehydro-3-deoxyphosphooctonate aldolase (KDO 8-P synthase): kdsA (GL267_008520).
3. 3-Deoxy-D-manno-octulosonate 8-phosphate => 3-Deoxy-D-manno-octulosonate. Reaction R03350.
4. 3-Deoxy-D-manno-octulosonate => CMP-3-deoxy-D-manno-octulosonate. CTP + 3-Deoxy-D-manno-octulosonate <=> Diphosphate + CMP-3-deoxy-D-manno-octulosonate (R03351, EC 2.7.7.38). Catalysed by 3-deoxy-manno-octulosonate cytidylyltransferase (CMP-KDO synthetase): kdsB (GL267_003985).

Reaction sequence 4 (genes listed for only part of it):
1. D-Fructose 6-phosphate <=> D-Mannose 6-phosphate. D-Mannose 6-phosphate <=> D-Fructose 6-phosphate (R00772, EC 5.3.1.8). Catalysed by mannose-1-phosphate guanylyltransferase / mannose-6-phosphate isomerase: GL267_004225.
2. D-Mannose 6-phosphate => D-Mannose 1-phosphate. Reaction R01818.
3. D-Mannose 1-phosphate => GDP-mannose. GTP + D-Mannose 1-phosphate <=> Diphosphate + GDP-mannose (R00885, EC 2.7.7.13). Catalysed by mannose-1-phosphate guanylyltransferase / mannose-6-phosphate isomerase: GL267_004225.

Reaction sequence 5 (genes listed for only part of it):
1. Sedoheptulose 7-phosphate <=> D-glycero-beta-D-manno-Heptose 7-phosphate (R05645, EC 5.3.1.28). Catalysed by D-sedoheptulose 7-phosphate isomerase: GL267_004945.
2. D-glycero-beta-D-manno-Heptose 7-phosphate => D-glycero-beta-D-manno-Heptose 1,7-bisphosphate. ATP + D-glycero-beta-D-manno-Heptose 7-phosphate <=> ADP + D-glycero-beta-D-manno-Heptose 1,7-bisphosphate (R05646, EC 2.7.1.167). Catalysed by D-glycero-beta-D-manno-heptose-7-phosphate kinase: rfaE1 (GL267_006555).
3. D-glycero-beta-D-manno-Heptose 1,7-bisphosphate => D-glycero-beta-D-manno-Heptose 1-phosphate. D-glycero-beta-D-manno-Heptose 1,7-bisphosphate + H2O <=> D-glycero-beta-D-manno-Heptose 1-phosphate + Orthophosphate (R05647, EC 3.1.3.82). Catalysed by D-glycero-D-manno-heptose 1,7-bisphosphate phosphatase: gmhB (GL267_002325).
4. D-glycero-beta-D-manno-Heptose 1-phosphate => ADP-D-glycero-beta-D-manno-heptose. Reaction R05644.
5. ADP-D-glycero-beta-D-manno-heptose <=> ADP-L-glycero-beta-D-manno-heptose (R05176, EC 5.1.3.20). Catalysed by ADP-L-glycero-D-manno-heptose 6-epimerase: rfaD (GL267_006830).

Reaction sequence 6 (genes listed for only part of it):
1. Sedoheptulose 7-phosphate <=> D-glycero-alpha-D-manno-Heptose 7-phosphate (R09769, EC 5.3.1.28). Catalysed by D-sedoheptulose 7-phosphate isomerase: GL267_004945.
2. D-glycero-alpha-D-manno-Heptose 7-phosphate => D-glycero-alpha-D-manno-Heptose 1,7-bisphosphate. Reaction R09770.
3. D-glycero-alpha-D-manno-Heptose 1,7-bisphosphate => D-glycero-alpha-D-manno-Heptose 1-phosphate. D-glycero-alpha-D-manno-Heptose 1,7-bisphosphate + H2O <=> D-glycero-alpha-D-manno-Heptose 1-phosphate + Orthophosphate (R09771, EC 3.1.3.83). Catalysed by D-glycero-D-manno-heptose 1,7-bisphosphate phosphatase: gmhB.
4. D-glycero-alpha-D-manno-Heptose 1-phosphate => GDP-D-glycero-alpha-D-manno-heptose. Reaction R09772.

Further reactions:
- D-Glucose 1-phosphate => CDP-glucose. CTP + D-Glucose 1-phosphate <=> Diphosphate + CDP-glucose (R00956, EC 2.7.7.33). Catalysed by glucose-1-phosphate cytidylyltransferase: rfbF (GL267_000660).
- GDP-mannose => GDP-4-dehydro-6-deoxy-D-mannose. GDP-mannose <=> GDP-4-dehydro-6-deoxy-D-mannose + H2O (R00888, EC 4.2.1.47). Catalysed by GDPmannose 4,6-dehydratase: gmd (GL267_004230).
- D-Glucose 1-phosphate => UDP-glucose. UTP + D-Glucose 1-phosphate <=> Diphosphate + UDP-glucose (R00289, EC 2.7.7.9). Catalysed by UTP--glucose-1-phosphate uridylyltransferase: galU (GL267_003730), galU (GL267_008975), galU (GL267_011120).
- UDP-glucuronate <=> UDP-D-galacturonate (R01385, EC 5.1.3.6). Catalysed by UDP-glucuronate 4-epimerase: GL267_005245.
- UDP-glucose <=> UDP-alpha-D-galactose (R00291, EC 5.1.3.2). Catalysed by UDP-glucose 4-epimerase: galE (GL267_015190).
- D-Glucose 1-phosphate => ADP-glucose. ATP + D-Glucose 1-phosphate <=> Diphosphate + ADP-glucose (R00948, EC 2.7.7.27). Catalysed by glucose-1-phosphate adenylyltransferase: glgC (GL267_013760).
- alpha-D-Glucose 6-phosphate <=> D-Fructose 6-phosphate (R13199, EC 5.3.1.9). Catalysed by glucose-6-phosphate isomerase: pgi (GL267_001175).

Name of this pathway: Biosynthesis of nucleotide sugars - Acidithiobacillus ferrianus
KEGG pathway afh01250
Class: Pathway map

Modules complete in this genome:
- CMP-KDO biosynthesis, ribulose-5P => CMP-KDO (M00063)
- UDP-Glc biosynthesis, Glc => UDP-Glc (M00549)
- dTDP-L-Rha biosynthesis, Glc-1P => dTDP-L-Rha (M00793)
- UDP-GlcNAc biosynthesis, prokaryotes, Fru-6P => UDP-GlcNAc (M00909)
- UDP-MurNAc biosynthesis, Fru-6P => UDP-MurNAc (M00995)
- UDP-GlcA/GalA biosynthesis, UDP-Glc => UDP-GlcA => UDP-GalA (M00999)
- GDP-Man biosynthesis, Fru-6P => GDP-Man (M01000)
- GDP-D-Rha biosynthesis, GDP-Man => GDP-D-Rha (M01018)
